One subsystem of blankName (saracardoso/Metabolic_Models), a genome-scale metabolic model of Homo sapiens: 4034 reactions and 586 genes (part 4 of 22).

448. MAR04926
   H+ [cytosol] + pyruvate [cytosol] => H+ [mitochondria] + pyruvate [mitochondria]
   Genes: MPC1 or MPC2 or MPC1L
   Evidence: PMID 12739169, 18305372
   MetaNetX MNXR103385

449. MAR05426
   acetoacetate [cytosol] + pyruvate [mitochondria] <=> acetoacetate [mitochondria] + pyruvate [cytosol]
   MetaNetX MNXR105475

450. MAR04930
   H+ [cytosol] + pyruvate [cytosol] <=> H+ [peroxisome] + pyruvate [peroxisome]
   Genes: SLC16A8 or SLC16A6 or SLC16A7 or SLC16A3 or SLC16A1 or SLC16A4 or SLC16A5
   Evidence: PMID 12739169, 18305372
   Rhea 64723, 64720; MetaNetX MNXR103385

451. MAR06017
   propanoate [cytosol] + pyruvate [extracellular] => propanoate [extracellular] + pyruvate [cytosol]
   Genes: SLC16A8 or SLC16A6 or SLC16A7 or SLC16A3 or SLC16A1 or SLC16A4 or SLC16A5
   Evidence: PMID 12739169
   MetaNetX MNXR105998 Closed in the default model.

452. MAR06010
   2-hydroxybutyrate [cytosol] + propanoate [extracellular] => 2-hydroxybutyrate [extracellular] + propanoate [cytosol]
   Genes: SLC16A8 or SLC16A6 or SLC16A7 or SLC16A3 or SLC16A1 or SLC16A4 or SLC16A5
   Evidence: PMID 12739169
   MetaNetX MNXR105991 Closed in the default model.

453. MAR06044
   propanoate [cytosol] + retinoate [extracellular] => propanoate [extracellular] + retinoate [cytosol]
   Genes: SLC16A8 or SLC16A6 or SLC16A7 or SLC16A3 or SLC16A1 or SLC16A4 or SLC16A5
   Evidence: PMID 12739169
   MetaNetX MNXR106025 Closed in the default model.

454. MAR06042
   L-lactate [cytosol] + propanoate [extracellular] => L-lactate [extracellular] + propanoate [cytosol]
   Genes: SLC16A8 or SLC16A6 or SLC16A7 or SLC16A3 or SLC16A1 or SLC16A4 or SLC16A5
   Evidence: PMID 12739169
   MetaNetX MNXR106023 Closed in the default model.

455. MAR08515
   L-lactate [extracellular] + Na+ [extracellular] => L-lactate [cytosol] + Na+ [cytosol]
   Genes: SLC5A8 Closed in the default model.

456. MAR06049
   L-lactate [cytosol] + retinoate [extracellular] => L-lactate [extracellular] + retinoate [cytosol]
   Genes: SLC16A8 or SLC16A6 or SLC16A7 or SLC16A3 or SLC16A1 or SLC16A4 or SLC16A5
   Evidence: PMID 12739169
   MetaNetX MNXR106030 Closed in the default model.

457. Transport of 15-Keto-Prostaglandin F2A, Lactate Antiport, EC 3.1.1.4
   L-lactate [extracellular] + 15-Keto-Prostaglandin F2A [cytosol] <=> L-lactate [cytosol] + 15-Keto-Prostaglandin F2A [extracellular]
   Evidence: PMID 11997326

458. MAR09622
   L-lactate [cytosol] + urate [extracellular] => L-lactate [extracellular] + urate [cytosol]
   Genes: SLC22A12 Closed in the default model.

459. Transport of Prostaglandin J2, Lactate Antiport
   L-lactate [extracellular] + prostaglandin J2 [cytosol] <=> L-lactate [cytosol] + prostaglandin J2 [extracellular]
   Evidence: PMID 11997326

460. MAR05411
   H+ [cytosol] + L-lactate [cytosol] <=> H+ [mitochondria] + L-lactate [mitochondria]
   Genes: SLC16A1
   Evidence: PMID 12811560, 18305372

461. MAR03007
   H+ [cytosol] + L-lactate [cytosol] <=> H+ [peroxisome] + L-lactate [peroxisome]
   Genes: SLC16A1
   Evidence: PMID 12739169, 18305372
   MetaNetX MNXR101277

462. Lactate Transport
   L-lactate [peroxisome] => L-lactate [cytosol]
   Evidence: PMID 17173541
   MetaNetX MNXR100999 Closed in the default model.

463. Transport of L-Lactate via Diffusion, Mitochondrial, EC 2.3.1.21
   L-lactate [cytosol] => L-lactate [mitochondria]
   Genes: AQP9
   Evidence: PMID 12096044, 16126913, 9733774
   MetaNetX MNXR100999 Closed in the default model.

464. Transport of Prostaglandin E3, Lactate Antiport
   L-lactate [extracellular] + prostaglandin E3 [cytosol] <=> L-lactate [cytosol] + prostaglandin E3 [extracellular]
   Evidence: PMID 11997326

465. Transport of 6-Oxo-Prostaglandin F1Alpha, Lactate Antiport
   6-oxo-prostaglandin F1alpha [cytosol] + L-lactate [extracellular] <=> L-lactate [cytosol] + 6-oxo-prostaglandin F1alpha [extracellular]
   Evidence: PMID 11997326

466. Transport of 15-Deoxy-Pgd2, Antiport with Lactate
   15-deoxy-PGD2 [cytosol] + L-lactate [extracellular] <=> L-lactate [cytosol] + 15-deoxy-PGD2 [extracellular]
   Evidence: PMID 11997326

467. MAR06193
   glutathionyl-leukotriene C4 [cytosol] + HCO3- [cytosol] + prostaglandin E3 [extracellular] => glutathionyl-leukotriene C4 [extracellular] + HCO3- [extracellular] + prostaglandin E3 [cytosol]
   Genes: SLCO1B1
   Evidence: PMID 14579113, 11076396
   MetaNetX MNXR106184 Closed in the default model.

468. MAR06269
   prostaglandin E3 [cytosol] => prostaglandin E3 [extracellular]
   Evidence: PMID 12883891, 12856180, 11023036, 1554704, 18021224, 4553030, 793184, 8725559, 8781017, 12739169
   MetaNetX MNXR106248 Closed in the default model.

469. MAR06194
   HCO3- [cytosol] + prostaglandin E3 [extracellular] + S-glutathionyl-2-4-dinitrobenzene [cytosol] => HCO3- [extracellular] + prostaglandin E3 [cytosol] + S-glutathionyl-2-4-dinitrobenzene [extracellular]
   Genes: SLCO1B1
   Evidence: PMID 14579113, 11076396
   MetaNetX MNXR106185 Closed in the default model.

470. Transport of Prostaglandin E3, Intracellular
   prostaglandin E3 [nucleus] <=> prostaglandin E3 [cytosol]

471. MAR06195
   HCO3- [cytosol] + prostaglandin E3 [extracellular] + S-glutathionyl-ethacrynic acid [cytosol] => HCO3- [extracellular] + prostaglandin E3 [cytosol] + S-glutathionyl-ethacrynic acid [extracellular]
   Genes: SLCO1B1
   Evidence: PMID 14579113, 11076396
   MetaNetX MNXR106186 Closed in the default model.

472. MAR06234
   GSH [cytosol] + HCO3- [cytosol] + prostaglandin E3 [extracellular] => GSH [extracellular] + HCO3- [extracellular] + prostaglandin E3 [cytosol]
   Genes: SLCO2A1
   Evidence: PMID 11076394, 11076396, 14579113
   MetaNetX MNXR106226 Closed in the default model.

473. MAR05446
   ATP [cytosol] + H2O [cytosol] + urate [cytosol] => ADP [cytosol] + H+ [cytosol] + Pi [cytosol] + urate [extracellular]
   Genes: ABCC4
   Evidence: PMID 16586096
   Rhea 16462, 16461; MetaNetX MNXR105504 Closed in the default model.

474. MAR09198
   urate [extracellular] => urate [cytosol]
   Genes: SLC2A9
   Rhea 60369, 60368

475. Propionate Transport, Diffusion
   propanoate [cytosol] => propanoate [mitochondria]
   Evidence: PMID 8135845
   MetaNetX MNXR103094 Closed in the default model.

476. MAR06045
   (R)-3-hydroxybutanoate [cytosol] + propanoate [extracellular] => (R)-3-hydroxybutanoate [extracellular] + propanoate [cytosol]
   Genes: SLC16A8 or SLC16A6 or SLC16A7 or SLC16A3 or SLC16A1 or SLC16A4 or SLC16A5
   Evidence: PMID 12739169
   MetaNetX MNXR106026 Closed in the default model.

477. Propionate Transport, Diffusion
   propanoate [extracellular] => propanoate [cytosol]
   Evidence: PMID 8135845
   MetaNetX MNXR103094 Closed in the default model.

478. Propionate Transport by Smct1
   Na+ [extracellular] + propanoate [extracellular] => Na+ [cytosol] + propanoate [cytosol]
   Genes: SLC5A8 Closed in the default model.

479. Pyruvate Transport by Smct1
   Na+ [extracellular] + pyruvate [extracellular] => Na+ [cytosol] + pyruvate [cytosol]
   Genes: SLC5A8 Closed in the default model.

480. MAR06035
   acetate [cytosol] + retinoate [extracellular] => acetate [extracellular] + retinoate [cytosol]
   Genes: SLC16A8 or SLC16A6 or SLC16A7 or SLC16A3 or SLC16A1 or SLC16A4 or SLC16A5
   Evidence: PMID 12739169
   MetaNetX MNXR106016 Closed in the default model.

481. MAR06053
   (R)-3-hydroxybutanoate [cytosol] + retinoate [extracellular] => (R)-3-hydroxybutanoate [extracellular] + retinoate [cytosol]
   Genes: SLC16A8 or SLC16A6 or SLC16A7 or SLC16A3 or SLC16A1 or SLC16A4 or SLC16A5
   Evidence: PMID 12739169
   MetaNetX MNXR106034 Closed in the default model.

482. MAR06052
   (R)-3-hydroxybutanoate [cytosol] + butyrate [extracellular] => (R)-3-hydroxybutanoate [extracellular] + butyrate [cytosol]
   Genes: SLC16A8 or SLC16A6 or SLC16A7 or SLC16A3 or SLC16A1 or SLC16A4 or SLC16A5
   Evidence: PMID 12739169
   MetaNetX MNXR106033 Closed in the default model.

483. Butyrate Transport by Smct1
   butyrate [extracellular] + Na+ [extracellular] => butyrate [cytosol] + Na+ [cytosol]
   Genes: SLC5A8 Closed in the default model.

484. MAR05292
   acetate [cytosol] <=> acetate [mitochondria]
   Genes: SLC16A12 or SLC16A9 or SLC16A13
   Evidence: PMID 11004451, 911815
   Rhea 27817, 27814; MetaNetX MNXR95429

485. MAR09679
   acetate [peroxisome] <=> acetate [cytosol]
   Rhea 27817, 27814

486. MAR08496
   acetate [cytosol] <=> acetate [Golgi apparatus]
   Genes: SLC16A12 or SLC16A9 or SLC16A13
   Rhea 27817, 27814; MetaNetX MNXR95431

487. Acetate Mitochondrial Transport via Proton Symport, EC 2.1.1.4
   acetate [cytosol] + H+ [cytosol] => acetate [mitochondria] + H+ [mitochondria]
   Evidence: PMID 10198029, 15755952
   MetaNetX MNXR95429 Closed in the default model.

488. MAR06168
   HCO3- [cytosol] + prostaglandin A2 [extracellular] + S-glutathionyl-ethacrynic acid [cytosol] => HCO3- [extracellular] + prostaglandin A2 [cytosol] + S-glutathionyl-ethacrynic acid [extracellular]
   Genes: SLCO1B1
   Evidence: PMID 14579113, 11076396
   MetaNetX MNXR106159 Closed in the default model.

489. MAR06225
   GSH [cytosol] + HCO3- [cytosol] + prostaglandin A2 [extracellular] => GSH [extracellular] + HCO3- [extracellular] + prostaglandin A2 [cytosol]
   Genes: SLCO2A1
   Evidence: PMID 11076394, 11076396, 14579113
   MetaNetX MNXR106217 Closed in the default model.

490. MAR06169
   glutathionyl-leukotriene C4 [cytosol] + HCO3- [cytosol] + prostaglandin B1 [extracellular] => glutathionyl-leukotriene C4 [extracellular] + HCO3- [extracellular] + prostaglandin B1 [cytosol]
   Genes: SLCO1B1
   Evidence: PMID 14579113, 11076396
   MetaNetX MNXR106160 Closed in the default model.

491. MAR06261
   prostaglandin B1 [cytosol] => prostaglandin B1 [extracellular]
   Genes: SLC22A10
   Evidence: PMID 12883891, 12856180, 11023036, 1554704, 18021224, 4553030, 793184, 8725559, 8781017, 12739169
   MetaNetX MNXR106240 Closed in the default model.

492. MAR06170
   HCO3- [cytosol] + prostaglandin B1 [extracellular] + S-glutathionyl-2-4-dinitrobenzene [cytosol] => HCO3- [extracellular] + prostaglandin B1 [cytosol] + S-glutathionyl-2-4-dinitrobenzene [extracellular]
   Genes: SLCO1B1
   Evidence: PMID 14579113, 11076396
   MetaNetX MNXR106161 Closed in the default model.

493. MAR06171
   HCO3- [cytosol] + prostaglandin B1 [extracellular] + S-glutathionyl-ethacrynic acid [cytosol] => HCO3- [extracellular] + prostaglandin B1 [cytosol] + S-glutathionyl-ethacrynic acid [extracellular]
   Genes: SLCO1B1
   Evidence: PMID 14579113, 11076396
   MetaNetX MNXR106162 Closed in the default model.

494. MAR06226
   GSH [cytosol] + HCO3- [cytosol] + prostaglandin B1 [extracellular] => GSH [extracellular] + HCO3- [extracellular] + prostaglandin B1 [cytosol]
   Genes: SLCO2A1
   Evidence: PMID 11076394, 11076396, 14579113
   MetaNetX MNXR106218 Closed in the default model.

495. MAR06243
   serotonin [cytosol] => serotonin [extracellular]
   Genes: SLC22A2 or SLC22A3 or SLC29A4 or SLC22A1
   Evidence: PMID 12883891
   MetaNetX MNXR104538 Closed in the default model.

496. MAR06244
   2 K+ [cytosol] + 2 Na+ [extracellular] + serotonin [extracellular] => 2 K+ [extracellular] + 2 Na+ [cytosol] + serotonin [cytosol]
   Genes: SLC6A4

497. MAR09612
   Na+ [extracellular] + serotonin [extracellular] => Na+ [cytosol] + serotonin [cytosol] Closed in the default model.

498. Serotonin Transport by Ent4
   H+ [extracellular] + serotonin [extracellular] => H+ [cytosol] + serotonin [cytosol]
   Genes: SLC29A4 Closed in the default model.

499. MAR06241
   noradrenaline [cytosol] => noradrenaline [extracellular]
   Genes: SLC22A2 or SLC22A3 or SLC29A4 or SLC22A1
   Evidence: PMID 12883891
   MetaNetX MNXR102019 Closed in the default model.

500. MAR06242
   2 Na+ [extracellular] + noradrenaline [extracellular] => 2 Na+ [cytosol] + noradrenaline [cytosol]
   Genes: SLC6A2 or SLC6A3 Closed in the default model.

501. MAR07637
   2 ATP [cytosol] + 2 H2O [cytosol] + 3 noradrenaline [cytosol] => 2 ADP [cytosol] + 2 H+ [cytosol] + 3 noradrenaline [extracellular] + 2 Pi [cytosol]
   Genes: SLC18A1 or SLC18A2
   MetaNetX MNXR102017 Closed in the default model.

502. MAR09615
   Na+ [extracellular] + noradrenaline [extracellular] => Na+ [cytosol] + noradrenaline [cytosol]
   Genes: SLC6A2 or SLC6A3 Closed in the default model.

503. Secretion of Noradrenaline  via Secretory Vesicle (ATP Driven), EC 2.7.7.18
   ATP [cytosol] + H2O [cytosol] + noradrenaline [cytosol] => ADP [cytosol] + H+ [cytosol] + noradrenaline [extracellular] + Pi [cytosol]
   Genes: SLC18A1 or SLC18A2
   Evidence: PMID 12827358, 15383652
   MetaNetX MNXR102017 Closed in the default model.

504. MAR06530
   chloride [extracellular] + 2 sulfate [cytosol] => chloride [cytosol] + 2 sulfate [extracellular]
   Genes: SLC26A6 Closed in the default model.

505. MAR07699
   2 Na+ [extracellular] + sulfate [extracellular] => 2 Na+ [cytosol] + sulfate [cytosol]
   Genes: SLC13A1 or SLC13A4
   MetaNetX MNXR104467 Closed in the default model.

506. MAR07770
   sulfate [cytosol] <=> sulfate [lysosome]
   Rhea 34986, 34983; MetaNetX MNXR104469

507. Active Transport, EC 4.1.3.6
   ATP [cytosol] + H2O [cytosol] + sulfate [cytosol] => ADP [cytosol] + H+ [cytosol] + Pi [cytosol] + sulfate [extracellular]
   Evidence: PMID 15297262
   Rhea 10193, 10192; MetaNetX MNXR105437 Closed in the default model.

508. MAR07700
   3 Na+ [extracellular] + sulfate [extracellular] => 3 Na+ [cytosol] + sulfate [cytosol]
   Genes: SLC13A1
   MetaNetX MNXR104468 Closed in the default model.

509. Transport of 5-Hydroxyindoleacetate
   sulfate [cytosol] + 5-hydroxyindoleacetate [extracellular] <=> 5-hydroxyindoleacetate [cytosol] + sulfate [extracellular]
   Genes: SLC4A1

510. MAR08736
   oxalate [cytosol] + 2 sulfate [extracellular] => oxalate [extracellular] + 2 sulfate [cytosol]
   Genes: SLC26A6
   MetaNetX MNXR104465

511. MAR07902
   2 HCO3- [cytosol] + oxalate [extracellular] => 2 HCO3- [extracellular] + oxalate [cytosol]
   Genes: SLC26A3 or SLC26A1 or SLC26A2
   MetaNetX MNXR102235 Closed in the default model.

512. MAR06531
   2 chloride [extracellular] + oxalate [cytosol] => 2 chloride [cytosol] + oxalate [extracellular]
   Genes: SLC26A6 Closed in the default model.

513. MAR06331
   oxalate [cytosol] + Pi [mitochondria] => oxalate [mitochondria] + Pi [cytosol]
   Genes: SLC25A10
   Evidence: PMID 14598172, 10585886, 4424886, 4441366, 5099217, 8329439
   MetaNetX MNXR106293 Closed in the default model.

514. Transport of Quinolinic Acid
   sulfate [cytosol] + quinolinate [extracellular] <=> quinolinate [cytosol] + sulfate [extracellular]
   Genes: SLC22A6

515. MAR09590
   2 H+ [extracellular] + sulfate [extracellular] => 2 H+ [cytosol] + sulfate [cytosol]
   Genes: SLC26A1 or SLC26A2 Closed in the default model.

516. Transport of Methylmalonate, Antiport with Sulphate
   methylmalonate [cytosol] + sulfate [extracellular] => sulfate [cytosol] + methylmalonate [extracellular]
   Evidence: PMID 18213522 Closed in the default model.

517. Transport of Methylmalonate, Antiport with Sulphite
   methylmalonate [cytosol] + sulfite [extracellular] <=> sulfite [cytosol] + methylmalonate [extracellular]
   Evidence: PMID 18213522

518. Transport of Methylmalonate, Antiport with Thio-Sulphate
   methylmalonate [cytosol] + thiosulfate [extracellular] <=> thiosulfate [cytosol] + methylmalonate [extracellular]
   Evidence: PMID 18213522

519. MAR03951
   Na+ [cytosol] + sulfite [cytosol] <=> Na+ [extracellular] + sulfite [extracellular]

520. MAR04184, EC 1.8.2.1
   2 ferricytochrome C [mitochondria] + H2O [cytosol] + sulfite [cytosol] => 2 ferrocytochrome C [mitochondria] + 2 H+ [cytosol] + sulfate [cytosol]
   Genes: SUOX
   Evidence: PMID 17459792
   KEGG R00528; MetaNetX MNXR106563 Closed in the default model.

521. MAR04864
   succinate [cytosol] + sulfite [mitochondria] <=> succinate [mitochondria] + sulfite [cytosol]
   Genes: SLC25A10
   Evidence: PMID 14598172, 10585886, 4424886, 4441366, 5099217, 8329439
   MetaNetX MNXR105396

522. MAR04854
   fumarate [cytosol] + succinate [mitochondria] => fumarate [mitochondria] + succinate [cytosol]
   Genes: SLC25A10
   Evidence: PMID 14598172, 17173541, 18406340, 10585886, 4424886, 4441366, 5099217, 8329439
   Rhea 29326, 29323; MetaNetX MNXR104633 Closed in the default model.

523. MAR04862
   Pi [mitochondria] + succinate [cytosol] => Pi [cytosol] + succinate [mitochondria]
   Genes: SLC25A10
   Evidence: PMID 14598172, 10585886, 4424886, 4441366, 5099217, 8329439
   MetaNetX MNXR104626 Closed in the default model.

524. MAR04863
   succinate [cytosol] + sulfate [mitochondria] => succinate [mitochondria] + sulfate [cytosol]
   Genes: SLC25A10
   Evidence: PMID 14598172, 10585886, 4424886, 4441366, 5099217, 8329439
   MetaNetX MNXR105395 Closed in the default model.

525. MAR06987
   succinate [cytosol] <=> succinate [peroxisome]

526. Transport of Folate
   folate [extracellular] + H+ [extracellular] => folate [cytosol] + H+ [cytosol]
   Genes: SLC46A1
   Evidence: PMID 19762432
   MetaNetX MNXR99612 Closed in the default model.

527. Folate Transport by Oat1
   AKG [cytosol] + folate [extracellular] + Na+ [extracellular] => AKG [extracellular] + folate [cytosol] + Na+ [cytosol]
   Genes: SLC22A6 Closed in the default model.

528. Transport of Glutarate, Extracellular, Antiport
   AKG [extracellular] + Glutarate [cytosol] => AKG [cytosol] + Glutarate [extracellular]
   Genes: SLC22A8 Closed in the default model.

529. MAR07797
   AKG [cytosol] => AKG [peroxisome]
   MetaNetX MNXR95663 Closed in the default model.

530. Transport of Kynurenic Acid
   AKG [cytosol] + 4-hydroxy-2-quinolinecarboxylic acid [extracellular] => 4-hydroxy-2-quinolinecarboxylic acid [cytosol] + AKG [extracellular]
   Genes: SLC22A8 or SLC22A6 Closed in the default model.

531. Transport of Kynurenic Acid
   4-hydroxy-2-quinolinecarboxylic acid [extracellular] <=> 4-hydroxy-2-quinolinecarboxylic acid [cytosol]

532. Transport by Oat1/Oat3 into Extracellular Space
   AKG [cytosol] + 5-hydroxytryptophol [extracellular] <=> 5-hydroxytryptophol [cytosol] + AKG [extracellular]
   Genes: SLC22A8 or SLC22A6
   Evidence: PMID 14737013

533. Folate Transport by OATP
   folate [extracellular] + HCO3- [cytosol] => folate [cytosol] + HCO3- [extracellular]
   Genes: SLCO1A2 or SLCO1B1 Closed in the default model.

534. Transport of Trans-4-Coumarate, Extracellular
   4-coumarate [cytosol] + hydroxide [extracellular] <=> hydroxide [cytosol] + 4-coumarate [extracellular]
   Genes: SLC22A11
   Evidence: PMID 21538853, 17229912

535. Transport by Rfc into Extracellular Space
   hydroxide [cytosol] + 5,10-methylene-THF [extracellular] => 5,10-methylene-THF [cytosol] + hydroxide [extracellular]
   Genes: SLC19A1
   Evidence: PMID 12852262 Closed in the default model.

536. MAR03950
   5,10-methylene-THF [cytosol] <=> 5,10-methylene-THF [mitochondria]
   MetaNetX MNXR101630

537. Transport by ABCa11 into Extracellular Space
   5,10-methylene-THF [cytosol] + ATP [cytosol] + H2O [cytosol] => ADP [cytosol] + H+ [cytosol] + Pi [cytosol] + 5,10-methylene-THF [extracellular]
   Genes: ABCB4 or ABCC2 or ABCC1 or ABCC5 or ABCG2 or ABCC11 or ABCC4
   Evidence: PMID 21568705

538. Transport by Pcet into Extracellular Space
   H+ [extracellular] + 5,10-methylene-THF [extracellular] => 5,10-methylene-THF [cytosol] + H+ [cytosol]
   Genes: SLC46A1
   Evidence: PMID 24653705, 23609145 Closed in the default model.

539. Transport by Folr into Extracellular Space, EC 3.6.3.44
   5,10-methylene-THF [extracellular] => 5,10-methylene-THF [cytosol]
   Genes: FOLR1 or FOLR3 or FOLR2
   Evidence: PMID 21568705 Closed in the default model.

540. MAR07685
   hydroxide [extracellular] + THF [cytosol] => hydroxide [cytosol] + THF [extracellular]
   Genes: SLC19A1
   Evidence: PMID 9602167
   MetaNetX MNXR104811 Closed in the default model.

541. Tetrahydrofolate Transport via Anion Antiport
   H2O [cytosol] + THF [extracellular] => H2O [extracellular] + THF [cytosol]
   Genes: SLC19A1
   Evidence: PMID 11375437, 14770311
   MetaNetX MNXR104811 Closed in the default model.

542. MAR03952
   THF [cytosol] <=> THF [mitochondria]
   MetaNetX MNXR104812

543. MAR08134
   THF [cytosol] <=> THF [lysosome]
   MetaNetX MNXR104812

544. MAR07687
   3 hydroxide [extracellular] + thiamin-PPP [cytosol] => 3 hydroxide [cytosol] + thiamin-PPP [extracellular]
   Genes: SLC19A1
   Evidence: PMID 9602167
   MetaNetX MNXR104826 Closed in the default model.

545. MAR06524
   chloride [extracellular] + Na+ [extracellular] => chloride [cytosol] + Na+ [cytosol]
   Genes: SLC12A3 Closed in the default model.

546. MAR06525
   chloride [extracellular] + HCO3- [cytosol] => chloride [cytosol] + HCO3- [extracellular]
   Genes: SLC4A1 or CELSR3 or SLC26A4 or SLC26A3 or SLC4A9 or SLC4A3 or SLC4A2 Closed in the default model.

547. MAR06526
   2 chloride [extracellular] + Na+ [extracellular] + NH4+ [extracellular] => 2 chloride [cytosol] + Na+ [cytosol] + NH4+ [cytosol]
   Genes: SLC12A2 or SLC12A1

548. MAR06527
   chloride [extracellular] + NH4+ [extracellular] => chloride [cytosol] + NH4+ [cytosol]
   Genes: SLC12A7 or SLC12A4 or SLC12A6 Closed in the default model.

549. MAR06532
   2 chloride [extracellular] + HCO3- [cytosol] => 2 chloride [cytosol] + HCO3- [extracellular]
   Genes: SLC4A8 or SLC4A10 or SLC26A6 Closed in the default model.

550. MAR06534
   chloride [extracellular] + 2 HCO3- [cytosol] => chloride [cytosol] + 2 HCO3- [extracellular]
   Genes: SLC26A8 or SLC26A7 or SLC26A2 or SLC26A9 Closed in the default model.

551. MAR08671
   chloride [extracellular] + 2 iodide [cytosol] => chloride [cytosol] + 2 iodide [extracellular]
   Genes: SLC26A4
   MetaNetX MNXR96768 Closed in the default model.

552. MAR06989
   iodide [extracellular] + Na+ [extracellular] => iodide [cytosol] + Na+ [cytosol]
   Genes: SLC5A5

553. MAR07739
   iodide [cytosol] => iodide [extracellular]
   Genes: SLC5A8
   MetaNetX MNXR100897 Closed in the default model.

554. MAR08924
   iodide [extracellular] + 2 Na+ [extracellular] => iodide [cytosol] + 2 Na+ [cytosol]
   Genes: SLC5A5
   MetaNetX MNXR101906 Closed in the default model.

555. MAR06990
   iodide [cytosol] => iodide [endoplasmic reticulum] Closed in the default model.

556. MAR09591
   alanine [extracellular] + chloride [extracellular] + 2 Na+ [extracellular] => alanine [cytosol] + chloride [cytosol] + 2 Na+ [cytosol]
   Genes: SLC6A9 or SLC6A14 Closed in the default model.

557. MAR05458
   alanine [cytosol] + glycine [extracellular] <=> alanine [extracellular] + glycine [cytosol]
   Genes: SLC7A5 or SLC7A10 or SLC3A2
   Evidence: PMID 14770309, 14770310
   MetaNetX MNXR95691

558. MAR05077
   alanine [extracellular] => alanine [cytosol]
   Genes: (SLC7A8 and SLC3A2) or SLC7A2 or SLC7A5 or SLC36A1 or SLC7A10 or SLC7A1 or SLC43A1 or SLC7A7 or SLC7A3 or SLC43A2
   Evidence: PMID 12930836, 16288981, 911815, 10049700, 10574970, 11389679, 11557028, 11564694, 12824232, 14574404
   MetaNetX MNXR95704 Closed in the default model.

559. MAR05473
   alanine [cytosol] + glutamine [extracellular] <=> alanine [extracellular] + glutamine [cytosol]
   Genes: SLC7A5 or SLC7A10 or SLC3A2
   Evidence: PMID 14770309, 14770310
   MetaNetX MNXR95689

560. MAR05305
   alanine [extracellular] + Na+ [extracellular] => alanine [cytosol] + Na+ [cytosol]
   Genes: SLC7A2 or SLC6A15 or SLC1A5 or SLC38A1 or SLC1A4 or SLC38A2 or SLC38A4 or SLC7A1 or SLC7A3 or SLC6A19 or SLC6A14
   Evidence: PMID 12845534, 10823827, 11452978, 15632147
   MetaNetX MNXR95692 Closed in the default model.

561. MAR05474
   alanine [cytosol] + serine [extracellular] <=> alanine [extracellular] + serine [cytosol]
   Genes: SLC7A5
   Evidence: PMID 14770309, 14770310
   MetaNetX MNXR105516

562. MAR05307
   alanine [extracellular] + H+ [cytosol] + 2 Na+ [extracellular] => alanine [cytosol] + H+ [extracellular] + 2 Na+ [cytosol]
   Genes: SLC38A5 or SLC38A3
   MetaNetX MNXR95705 Closed in the default model.

563. MAR05475
   alanine [cytosol] + methionine [extracellular] <=> alanine [extracellular] + methionine [cytosol]
   Genes: SLC7A5
   Evidence: PMID 14770309, 14770310
   MetaNetX MNXR105517

564. MAR05476
   alanine [cytosol] + tryptophan [extracellular] <=> alanine [extracellular] + tryptophan [cytosol]
   Genes: SLC7A5
   Evidence: PMID 14770309, 14770310
   MetaNetX MNXR105518

565. MAR05477
   alanine [cytosol] + phenylalanine [extracellular] <=> alanine [extracellular] + phenylalanine [cytosol]
   Genes: SLC7A5
   Evidence: PMID 14770309, 14770310
   MetaNetX MNXR105519

566. MAR05478
   alanine [cytosol] + tyrosine [extracellular] <=> alanine [extracellular] + tyrosine [cytosol]
   Genes: SLC7A5
   Evidence: PMID 14770309, 14770310
   MetaNetX MNXR105520

567. MAR05479
   alanine [cytosol] + cysteine [extracellular] <=> alanine [extracellular] + cysteine [cytosol]
   Genes: SLC7A5
   Evidence: PMID 14770309, 14770310
   MetaNetX MNXR105521

568. MAR05480
   alanine [cytosol] + leucine [extracellular] <=> alanine [extracellular] + leucine [cytosol]
   Genes: SLC7A5
   Evidence: PMID 14770309, 14770310
   MetaNetX MNXR105522

569. MAR05481
   alanine [cytosol] + proline [extracellular] <=> alanine [extracellular] + proline [cytosol]
   Genes: SLC7A5
   Evidence: PMID 14770309, 14770310
   MetaNetX MNXR105523

570. MAR05482
   alanine [cytosol] + asparagine [extracellular] <=> alanine [extracellular] + asparagine [cytosol]
   Genes: SLC7A5
   Evidence: PMID 14770309, 14770310
   MetaNetX MNXR105524

571. MAR05483
   alanine [cytosol] + valine [extracellular] <=> alanine [extracellular] + valine [cytosol]
   Genes: SLC7A5
   Evidence: PMID 14770309, 14770310
   MetaNetX MNXR105525

572. MAR05484
   alanine [cytosol] + threonine [extracellular] <=> alanine [extracellular] + threonine [cytosol]
   Genes: SLC7A5
   Evidence: PMID 14770309, 14770310
   MetaNetX MNXR105526

573. MAR05485
   alanine [cytosol] + homoserine [extracellular] <=> alanine [extracellular] + homoserine [cytosol]
   Genes: SLC7A5
   Evidence: PMID 14770309, 14770310
   MetaNetX MNXR105527

574. MAR05486
   alanine [cytosol] + isoleucine [extracellular] <=> alanine [extracellular] + isoleucine [cytosol]
   Genes: SLC7A5
   Evidence: PMID 14770309, 14770310
   MetaNetX MNXR105528

575. MAR05602
   alanine [extracellular] + glycine [cytosol] + Na+ [extracellular] => alanine [cytosol] + glycine [extracellular] + Na+ [cytosol]
   Genes: SLC7A6 or SLC7A5
   Evidence: PMID 14770309, 14770310
   MetaNetX MNXR105629

576. MAR05587
   alanine [cytosol] + glycine [extracellular] + Na+ [extracellular] => alanine [extracellular] + glycine [cytosol] + Na+ [cytosol]
   Genes: SLC7A6 or SLC7A5
   Evidence: PMID 14770309, 14770310
   MetaNetX MNXR105614

577. MAR05603
   alanine [extracellular] + glutamine [cytosol] + Na+ [extracellular] => alanine [cytosol] + glutamine [extracellular] + Na+ [cytosol]
   Genes: SLC7A6 or SLC1A5
   Evidence: PMID 14770309, 14770310
   MetaNetX MNXR95688

578. MAR05618
   alanine [cytosol] + glutamine [extracellular] + Na+ [extracellular] => alanine [extracellular] + glutamine [cytosol] + Na+ [cytosol]
   Genes: SLC7A6 or SLC1A5
   Evidence: PMID 14770309, 14770310
   MetaNetX MNXR100246

579. MAR05604
   alanine [extracellular] + Na+ [extracellular] + serine [cytosol] => alanine [cytosol] + Na+ [cytosol] + serine [extracellular]
   Genes: SLC7A6 or SLC1A5 or SLC1A4
   Evidence: PMID 14770309, 14770310
   MetaNetX MNXR95694

580. MAR05633
   alanine [cytosol] + Na+ [extracellular] + serine [extracellular] => alanine [extracellular] + Na+ [cytosol] + serine [cytosol]
   Genes: SLC7A6 or SLC1A5 or SLC1A4
   Evidence: PMID 14770309, 14770310
   MetaNetX MNXR104330

581. MAR05605
   alanine [extracellular] + methionine [cytosol] + Na+ [extracellular] => alanine [cytosol] + methionine [extracellular] + Na+ [cytosol]
   Genes: SLC7A6 or SLC7A5
   Evidence: PMID 14770309, 14770310
   MetaNetX MNXR105630

582. MAR05648
   alanine [cytosol] + methionine [extracellular] + Na+ [extracellular] => alanine [extracellular] + methionine [cytosol] + Na+ [cytosol]
   Genes: SLC7A6 or SLC7A5
   Evidence: PMID 14770309, 14770310
   MetaNetX MNXR105660

583. MAR05606
   alanine [extracellular] + Na+ [extracellular] + tryptophan [cytosol] => alanine [cytosol] + Na+ [cytosol] + tryptophan [extracellular]
   Genes: SLC7A6 or SLC7A5
   Evidence: PMID 14770309, 14770310
   MetaNetX MNXR105631

584. MAR05663
   alanine [cytosol] + Na+ [extracellular] + tryptophan [extracellular] => alanine [extracellular] + Na+ [cytosol] + tryptophan [cytosol]
   Genes: SLC7A6 or SLC7A5
   Evidence: PMID 14770309, 14770310
   MetaNetX MNXR105675

585. MAR05607
   alanine [extracellular] + Na+ [extracellular] + phenylalanine [cytosol] => alanine [cytosol] + Na+ [cytosol] + phenylalanine [extracellular]
   Genes: SLC7A6 or SLC7A5
   Evidence: PMID 14770309, 14770310
   MetaNetX MNXR105632

586. MAR05678
   alanine [cytosol] + Na+ [extracellular] + phenylalanine [extracellular] => alanine [extracellular] + Na+ [cytosol] + phenylalanine [cytosol]
   Genes: SLC7A6
   Evidence: PMID 14770309, 14770310
   MetaNetX MNXR105690

587. MAR05608
   alanine [extracellular] + Na+ [extracellular] + tyrosine [cytosol] => alanine [cytosol] + Na+ [cytosol] + tyrosine [extracellular]
   Genes: SLC7A6 or SLC7A5
   Evidence: PMID 14770309, 14770310
   MetaNetX MNXR105633

588. MAR05693
   alanine [cytosol] + Na+ [extracellular] + tyrosine [extracellular] => alanine [extracellular] + Na+ [cytosol] + tyrosine [cytosol]
   Genes: SLC7A6
   Evidence: PMID 14770309, 14770310
   MetaNetX MNXR105705

589. MAR05609
   alanine [extracellular] + cysteine [cytosol] + Na+ [extracellular] => alanine [cytosol] + cysteine [extracellular] + Na+ [cytosol]
   Genes: SLC7A6 or SLC1A5 or SLC1A4
   Evidence: PMID 14770309, 14770310
   MetaNetX MNXR95683

590. MAR05708
   alanine [cytosol] + cysteine [extracellular] + Na+ [extracellular] => alanine [extracellular] + cysteine [cytosol] + Na+ [cytosol]
   Genes: SLC7A6 or SLC1A5 or SLC1A4
   Evidence: PMID 14770309, 14770310
   MetaNetX MNXR96987

591. MAR05610
   alanine [extracellular] + leucine [cytosol] + Na+ [extracellular] => alanine [cytosol] + leucine [extracellular] + Na+ [cytosol]
   Genes: SLC7A6 or SLC7A5
   Evidence: PMID 14770309, 14770310
   MetaNetX MNXR105634

592. MAR05723
   alanine [cytosol] + leucine [extracellular] + Na+ [extracellular] => alanine [extracellular] + leucine [cytosol] + Na+ [cytosol]
   Genes: SLC7A6
   Evidence: PMID 14770309, 14770310
   MetaNetX MNXR105730

593. MAR05611
   alanine [extracellular] + Na+ [extracellular] + proline [cytosol] => alanine [cytosol] + Na+ [cytosol] + proline [extracellular]
   Genes: SLC7A6 or SLC7A5
   Evidence: PMID 14770309, 14770310
   MetaNetX MNXR105635

594. MAR05738
   alanine [cytosol] + Na+ [extracellular] + proline [extracellular] => alanine [extracellular] + Na+ [cytosol] + proline [cytosol]
   Genes: SLC7A6
   Evidence: PMID 14770309, 14770310
   MetaNetX MNXR105745

595. MAR05612
   alanine [extracellular] + asparagine [cytosol] + Na+ [extracellular] => alanine [cytosol] + asparagine [extracellular] + Na+ [cytosol]
   Genes: SLC7A6 or SLC1A5
   Evidence: PMID 14770309, 14770310
   MetaNetX MNXR95680

596. MAR05753
   alanine [cytosol] + asparagine [extracellular] + Na+ [extracellular] => alanine [extracellular] + asparagine [cytosol] + Na+ [cytosol]
   Genes: SLC7A6 or SLC1A5
   Evidence: PMID 14770309, 14770310
   MetaNetX MNXR96052

597. MAR05613
   alanine [extracellular] + Na+ [extracellular] + valine [cytosol] => alanine [cytosol] + Na+ [cytosol] + valine [extracellular]
   Genes: SLC7A6 or SLC7A5
   Evidence: PMID 14770309, 14770310
   MetaNetX MNXR105636

598. MAR05768
   alanine [cytosol] + Na+ [extracellular] + valine [extracellular] => alanine [extracellular] + Na+ [cytosol] + valine [cytosol]
   Genes: SLC7A6
   Evidence: PMID 14770309, 14770310
   MetaNetX MNXR105770

599. MAR05614
   alanine [extracellular] + Na+ [extracellular] + threonine [cytosol] => alanine [cytosol] + Na+ [cytosol] + threonine [extracellular]
   Genes: SLC7A6 or SLC1A5 or SLC1A4
   Evidence: PMID 14770309, 14770310
   MetaNetX MNXR95700

600. MAR05783
   alanine [cytosol] + Na+ [extracellular] + threonine [extracellular] => alanine [extracellular] + Na+ [cytosol] + threonine [cytosol]
   Genes: SLC7A6 or SLC1A5 or SLC1A4
   Evidence: PMID 14770309, 14770310
   MetaNetX MNXR104835

601. MAR05615
   alanine [extracellular] + homoserine [cytosol] + Na+ [extracellular] => alanine [cytosol] + homoserine [extracellular] + Na+ [cytosol]
   Genes: SLC7A6 or SLC7A5
   Evidence: PMID 14770309, 14770310
   MetaNetX MNXR105637

602. MAR05798
   alanine [cytosol] + homoserine [extracellular] + Na+ [extracellular] => alanine [extracellular] + homoserine [cytosol] + Na+ [cytosol]
   Genes: SLC7A6
   Evidence: PMID 14770309, 14770310
   MetaNetX MNXR105795

603. MAR05616
   alanine [extracellular] + isoleucine [cytosol] + Na+ [extracellular] => alanine [cytosol] + isoleucine [extracellular] + Na+ [cytosol]
   Genes: SLC7A6 or SLC7A5
   Evidence: PMID 14770309, 14770310
   MetaNetX MNXR105638

604. MAR05813
   alanine [cytosol] + isoleucine [extracellular] + Na+ [extracellular] => alanine [extracellular] + isoleucine [cytosol] + Na+ [cytosol]
   Genes: SLC7A6
   Evidence: PMID 14770309, 14770310
   MetaNetX MNXR105810

605. MAR05832
   alanine [extracellular] + lysine [cytosol] + Na+ [extracellular] => alanine [cytosol] + lysine [extracellular] + Na+ [cytosol]
   Genes: SLC7A6
   Evidence: PMID 14770309, 14770310
   MetaNetX MNXR105829

606. MAR05908
   alanine [cytosol] + lysine [extracellular] => alanine [extracellular] + lysine [cytosol]
   Genes: SLC7A9 and SLC7A6 and SLC3A1
   Evidence: PMID 14770309, 14770310
   MetaNetX MNXR105904 Closed in the default model.

607. MAR05833
   alanine [extracellular] + arginine [cytosol] + Na+ [extracellular] => alanine [cytosol] + arginine [extracellular] + Na+ [cytosol]
   Genes: SLC7A6
   Evidence: PMID 14770309, 14770310
   MetaNetX MNXR105830

608. MAR05924
   alanine [cytosol] + arginine [extracellular] => alanine [extracellular] + arginine [cytosol]
   Genes: SLC7A9 and SLC7A6 and SLC3A1
   Evidence: PMID 14770309, 14770310
   MetaNetX MNXR105920 Closed in the default model.

609. MAR05834
   alanine [extracellular] + Na+ [extracellular] + ornithine [cytosol] => alanine [cytosol] + Na+ [cytosol] + ornithine [extracellular]
   Genes: SLC7A6
   Evidence: PMID 14770309, 14770310
   MetaNetX MNXR105831

610. MAR05940
   alanine [cytosol] + ornithine [extracellular] => alanine [extracellular] + ornithine [cytosol]
   Genes: SLC7A9 and SLC7A6 and SLC3A1
   Evidence: PMID 14770309, 14770310 Closed in the default model.

611. MAR05835
   alanine [extracellular] + histidine [cytosol] + Na+ [extracellular] => alanine [cytosol] + histidine [extracellular] + Na+ [cytosol]
   Genes: SLC7A6
   Evidence: PMID 14770309, 14770310
   MetaNetX MNXR105832

612. MAR05956
   alanine [cytosol] + histidine [extracellular] => alanine [extracellular] + histidine [cytosol]
   Genes: SLC7A9 and SLC7A6 and SLC3A1
   Evidence: PMID 14770309, 14770310
   MetaNetX MNXR105950 Closed in the default model.

613. MAR05836
   alanine [extracellular] + citrulline [cytosol] + Na+ [extracellular] => alanine [cytosol] + citrulline [extracellular] + Na+ [cytosol]
   Genes: SLC7A6
   Evidence: PMID 14770309, 14770310
   MetaNetX MNXR105833

614. MAR05972
   alanine [cytosol] + citrulline [extracellular] => alanine [extracellular] + citrulline [cytosol]
   Genes: SLC7A9 and SLC7A6 and SLC3A1
   Evidence: PMID 14770309, 14770310
   MetaNetX MNXR105966 Closed in the default model.

615. MAR06372
   alanine [extracellular] + H+ [extracellular] => alanine [cytosol] + H+ [cytosol]
   Genes: SLC36A1 or SLC36A4 or SLC36A3 or SLC36A2
   Evidence: PMID 12748860
   MetaNetX MNXR95704 Closed in the default model.

616. MAR05113
   alanine [cytosol] => alanine [mitochondria]
   Genes: SFXN1
   Evidence: PMID 30442778
   MetaNetX MNXR95706

617. MAR04790
   alanine [cytosol] => alanine [peroxisome] Closed in the default model.

618. L-Alanine Reversible Transport via Proton Symport, Lysosomal
   alanine [lysosome] + H+ [lysosome] <=> alanine [cytosol] + H+ [cytosol]
   Genes: SLC36A1
   Evidence: PMID 11390972, 11959859
   MetaNetX MNXR95704

619. Transport of L-Cystine in Exchange of L-Alanine by B0, +At Transporter
   alanine [cytosol] + cystine [extracellular] => alanine [extracellular] + cystine [cytosol]
   Genes: SLC7A9 and SLC3A1
   Evidence: PMID 10958334, 19184091, 18195088, 11546643
   MetaNetX MNXR97011 Closed in the default model.

620. MAR09605
   alanine [extracellular] + H+ [cytosol] + Na+ [extracellular] => alanine [cytosol] + H+ [extracellular] + Na+ [cytosol]
   Genes: SLC38A5

621. Transport of Alanine by Y+Lat1 Or Y+Lat2 with Symporter of H
   alanine [extracellular] + arginine [cytosol] + H+ [extracellular] => alanine [cytosol] + arginine [extracellular] + H+ [cytosol]
   Genes: (SLC7A6 and SLC3A2) or (SLC7A7 and SLC3A2)
   Evidence: PMID 11546643, 18195088
   MetaNetX MNXR95707

622. MAR05068
   arginine [extracellular] => arginine [cytosol]
   Genes: SLC7A2 or SLC38A4 or SLC7A1 or SLC7A3
   Evidence: PMID 17466261, 7718542, 10049700, 10072483, 10391915, 10574970, 11004451, 11311135, 11389679, 11557028, 11564694, 11742812, 11827462, 12117417, 12824232, 14574404, 14770310, 7690540, 9751058, 9759917, 12883891, 16288981, 1904693, 4424190, 6432599, 9868191, 15465786, 16082501
   MetaNetX MNXR95951 Closed in the default model.

Subsystem: Transport reactions